iYL1228 strain model iKP_SF1197: Nucleotide Salvage Pathway
Organism: Klebsiella pneumoniae strain iKP_SF1197
121 reactions and 60 genes.

1. 2',3'-cyclic-nucleotide phosphodiesterase (UMP) (periplasm) (23PDE2pp), EC 3.1.4.16
   2',3'-Cyclic UMP + H2O => 3 UMP C9H11N2O9P + H+  (periplasm)
   Genes: KPSF_03377

2. 3'-nucleotidase (UMP) (periplasm) (3NTD2pp), EC 3.1.3.6
   3 UMP C9H11N2O9P + H2O => Phosphate + Uridine  (periplasm)
   Genes: KPSF_03377

3. 2',3'-cyclic-nucleotide phosphodiesterase (CMP) (periplasm) (23PDE4pp), EC 3.1.4.16
   2',3'-Cyclic CMP + H2O => 3 CMP C9H12N3O8P + H+  (periplasm)
   Genes: KPSF_03377

4. 3'-nucleotidase (CMP) (periplasm) (3NTD4pp), EC 3.1.3.6
   3 CMP C9H12N3O8P + H2O => Cytidine + Phosphate  (periplasm)
   Genes: KPSF_03377

5. 2',3'-cyclic-nucleotide phosphodiesterase (AMP) (periplasm) (23PDE7pp), EC 3.1.4.16
   2',3'-Cyclic AMP + H2O => 3 AMP C10H12N5O7P + H+  (periplasm)
   Genes: KPSF_03377

6. 3'-nucleotidase (AMP) (periplasm) (3NTD7pp), EC 3.1.3.6
   3 AMP C10H12N5O7P + H2O => Adenosine + Phosphate  (periplasm)
   Genes: KPSF_03377

7. 2',3'-cyclic-nucleotide phosphodiesterase (GMP) (periplasm) (23PDE9pp), EC 3.1.4.16
   2',3'-Cyclic GMP + H2O => Guanosine 3 phosphate C10H12N5O8P + H+  (periplasm)
   Genes: KPSF_03377

8. 3'-nucleotidase (GMP) (periplasm) (3NTD9pp), EC 3.1.3.6
   Guanosine 3 phosphate C10H12N5O8P + H2O => Guanosine + Phosphate  (periplasm)
   Genes: KPSF_03377

9. Adenylate kinase (ADK1), EC 2.7.4.3
   AMP C10H12N5O7P + ATP C10H12N5O13P3 <=> 2 ADP C10H12N5O10P2  (cytosol)
   Genes: KPSF_01166

10. Adentylate kinase (GTP) (ADK3), EC 2.7.4.10, 2.7.4.4
   AMP C10H12N5O7P + GTP C10H12N5O14P3 <=> ADP C10H12N5O10P2 + GDP C10H12N5O11P2  (cytosol)
   Genes: KPSF_01166

11. Adentylate kinase (ITP) (ADK4)
   AMP C10H12N5O7P + ITP C10H11N4O14P3 <=> ADP C10H12N5O10P2 + IDP C10H11N4O11P2  (cytosol)
   Genes: KPSF_01166

12. Adenylate cyclase (ADNCYC), EC 4.6.1.1
   ATP C10H12N5O13P3 => CAMP C10H11N5O6P + Diphosphate  (cytosol)
   Genes: KPSF_04127

13. 3',5'-cyclic-nucleotide phosphodiesterase (PDE1), EC 3.1.4.17, 3.1.4.53
   CAMP C10H11N5O6P + H2O => AMP C10H12N5O7P + H+  (cytosol)
   Genes: KPSF_00642

14. ADPribose diphosphatase (ADPRDP), EC 3.6.1.13
   ADPribose C15H21N5O14P2 + H2O => AMP C10H12N5O7P + 2 H+ + Alpha-D-Ribose 5-phosphate  (cytosol)
   Genes: KPSF_03593

15. AMP nucleosidase (AMPN), EC 3.2.2.4
   AMP C10H12N5O7P + H2O => Adenine + Alpha-D-Ribose 5-phosphate  (cytosol)
   Genes: KPSF_04075

16. Adenine phosphoribosyltransferase (ADPT), EC 2.4.2.7, 2.4.2.8
   Adenine + 5-Phospho-alpha-D-ribose 1-diphosphate => AMP C10H12N5O7P + Diphosphate  (cytosol)
   Genes: KPSF_01161

17. Purine-nucleoside phosphorylase (Adenosine) (PUNP1), EC 2.4.2.1
   Adenosine + Phosphate <=> Adenine + Alpha-D-Ribose 1-phosphate  (cytosol)
   Genes: KPSF_00097

18. Purine-nucleoside phosphorylase (Deoxyadenosine) (PUNP2), EC 2.4.2.1
   Deoxyadenosine + Phosphate <=> 2-Deoxy-D-ribose 1-phosphate + Adenine  (cytosol)
   Genes: KPSF_00097

19. Deoxyuridine phosphorylase (DURIPP), EC 2.4.2.1, 2.4.2.2, 2.4.2.3
   Deoxyuridine + Phosphate <=> 2-Deoxy-D-ribose 1-phosphate + Uracil  (cytosol)
   Genes: KPSF_00097 or KPSF_00095

20. Purine-nucleoside phosphorylase (Deoxyguanosine) (PUNP4), EC 2.4.2.1, 2.4.2.4
   Deoxyguanosine + Phosphate <=> 2-Deoxy-D-ribose 1-phosphate + Guanine  (cytosol)
   Genes: KPSF_00097

21. Purine-nucleoside phosphorylase (Deoxyinosine) (PUNP6), EC 2.4.2.1, 2.4.2.4
   Deoxyinosine + Phosphate <=> 2-Deoxy-D-ribose 1-phosphate + Hypoxanthine  (cytosol)
   Genes: KPSF_00097

22. Thymidine phosphorylase (TMDPP), EC 2.4.2.2, 2.4.2.4
   Phosphate + Thymidine C10H14N2O5 <=> 2-Deoxy-D-ribose 1-phosphate + Thymine C5H6N2O2  (cytosol)
   Genes: KPSF_00095

23. Hypoxanthine phosphoribosyltransferase (Hypoxanthine) (HXPRT), EC 2.4.2.8
   Hypoxanthine + 5-Phospho-alpha-D-ribose 1-diphosphate => IMP C10H11N4O8P + Diphosphate  (cytosol)
   Genes: KPSF_00948 or KPSF_00236

24. 5'-nucleotidase (IMP) (NTD11), EC 3.1.3.5, 3.1.3.99
   H2O + IMP C10H11N4O8P => Inosine + Phosphate  (cytosol)
   Genes: KPSF_02818

25. Inosine hydrolase (INSH), EC 3.2.2.1, 3.2.2.2, 3.2.2.8
   H2O + Inosine => Hypoxanthine + D-Ribose  (cytosol)
   Genes: KPSF_00137

26. Purine-nucleoside phosphorylase (Inosine) (PUNP5), EC 2.4.2.1, 2.4.2.15
   Inosine + Phosphate <=> Hypoxanthine + Alpha-D-Ribose 1-phosphate  (cytosol)
   Genes: KPSF_00097

27. Purine-nucleoside phosphorylase (Guanosine) (PUNP3), EC 2.4.2.1, 2.4.2.15
   Guanosine + Phosphate <=> Guanine + Alpha-D-Ribose 1-phosphate  (cytosol)
   Genes: KPSF_00097

28. Guanine deaminase (GUAD), EC 3.5.4.3
   Guanine + H2O + H+ => Ammonium + Xanthine  (cytosol)
   Genes: KPSF_00451

29. Xanthine phosphoribosyltransferase (XPPT), EC 2.4.2.22, 2.4.2.8
   5-Phospho-alpha-D-ribose 1-diphosphate + Xanthine => Diphosphate + Xanthosine 5'-phosphate  (cytosol)
   Genes: KPSF_00948

30. 5'-nucleotidase (XMP) (NTD10), EC 3.1.3.5
   H2O + Xanthosine 5'-phosphate => Phosphate + Xanthosine  (cytosol)
   Genes: KPSF_02818

31. Xanthosine hydrolase (XTSNH), EC 3.2.2.1
   H2O + Xanthosine => D-Ribose + Xanthine  (cytosol)
   Genes: KPSF_00137

32. Guanine phosphoribosyltransferase (GUAPRT), EC 2.4.2.22, 2.4.2.7, 2.4.2.8
   Guanine + 5-Phospho-alpha-D-ribose 1-diphosphate => GMP C10H12N5O8P + Diphosphate  (cytosol)
   Genes: KPSF_00236 or KPSF_00948

33. Guanylate kinase (GMP:ATP) (GK1), EC 2.7.4.8
   ATP C10H12N5O13P3 + GMP C10H12N5O8P <=> ADP C10H12N5O10P2 + GDP C10H12N5O11P2  (cytosol)
   Genes: KPSF_01671

34. 5'-nucleotidase (GMP) (NTD9), EC 3.1.3.5
   GMP C10H12N5O8P + H2O => Guanosine + Phosphate  (cytosol)
   Genes: KPSF_02818

35. Guanosine kinase (GSNK), EC 2.7.1.73
   ATP C10H12N5O13P3 + Guanosine => ADP C10H12N5O10P2 + GMP C10H12N5O8P + H+  (cytosol)
   Genes: KPSF_01168

36. Pyrimidine-nucleoside phosphorylase (uracil) (PYNP2r), EC 2.4.2.2, 2.4.2.3
   Phosphate + Uridine <=> Alpha-D-Ribose 1-phosphate + Uracil  (cytosol)
   Genes: KPSF_04149

37. Uracil phosphoribosyltransferase (UPPRT), EC 2.4.2.9
   5-Phospho-alpha-D-ribose 1-diphosphate + Uracil => Diphosphate + UMP C9H11N2O9P  (cytosol)
   Genes: KPSF_02027

38. 5'-nucleotidase (UMP) (NTD2), EC 3.1.3.5
   H2O + UMP C9H11N2O9P => Phosphate + Uridine  (cytosol)
   Genes: KPSF_00087 or KPSF_02818

39. Uridine kinase (GTP:Uridine) (URIK2), EC 2.7.1.48
   GTP C10H12N5O14P3 + Uridine => GDP C10H12N5O11P2 + H+ + UMP C9H11N2O9P  (cytosol)
   Genes: KPSF_00701

40. UMP kinase (UMPK), EC 2.7.4.14, 2.7.4.22, 2.7.4.4
   ATP C10H12N5O13P3 + UMP C9H11N2O9P <=> ADP C10H12N5O10P2 + UDP C9H11N2O12P2  (cytosol)
   Genes: KPSF_02726 or KPSF_00287

41. Nucleoside-diphosphate kinase (ATP:UDP) (NDPK2), EC 2.7.4.6
   ATP C10H12N5O13P3 + UDP C9H11N2O12P2 <=> ADP C10H12N5O10P2 + UTP C9H11N2O15P3  (cytosol)
   Genes: KPSF_01166 or KPSF_02134

42. Nucleoside triphosphate pyrophosphorylase (utp) (NTPP8), EC 3.6.1.8, 3.6.1.9
   H2O + UTP C9H11N2O15P3 => H+ + Diphosphate + UMP C9H11N2O9P  (cytosol)
   Genes: KPSF_02837

43. Ribonucleoside-triphosphate reductase (UTP) (flavodoxin) (RNTR4c)
   Flavodoxin (reduced) - obsolete + UTP C9H11N2O15P3 => DUTP C9H11N2O14P3 + Flavodoxin (oxidized) - obsolete + H2O  (cytosol)
   Genes: (KPSF_01309 and KPSF_03329 and KPSF_01677 and KPSF_03330) or (KPSF_03329 and KPSF_02908) or (KPSF_03329 and KPSF_01309) or (KPSF_02908 and KPSF_03329 and KPSF_01677 and KPSF_03330)

44. DUTP diphosphatase (DUTPDP), EC 3.6.1.-, 3.6.1.23, 3.6.1.9
   DUTP C9H11N2O14P3 + H2O => DUMP C9H11N2O8P + H+ + Diphosphate  (cytosol)
   Genes: KPSF_00839 or KPSF_01656

45. 5'-nucleotidase (dUMP) (NTD1), EC 3.1.3.5, 3.1.3.89
   DUMP C9H11N2O8P + H2O => Deoxyuridine + Phosphate  (cytosol)
   Genes: KPSF_00863 or KPSF_02818 or KPSF_00087

46. Deoxyuridine kinase (ATP:Deoxyuridine) (DURIK1), EC 2.7.1.145, 2.7.1.21
   ATP C10H12N5O13P3 + Deoxyuridine => ADP C10H12N5O10P2 + DUMP C9H11N2O8P + H+  (cytosol)
   Genes: KPSF_01862

47. Thymidylate synthase (TMDS), EC 2.1.1.45
   DUMP C9H11N2O8P + 5,10-Methylenetetrahydrofolate => 7,8-Dihydrofolate + DTMP C10H13N2O8P  (cytosol)
   Genes: KPSF_03000

48. DTMP kinase (DTMPK), EC 2.7.4.12, 2.7.4.13, 2.7.4.9
   ATP C10H12N5O13P3 + DTMP C10H13N2O8P <=> ADP C10H12N5O10P2 + DTDP C10H13N2O11P2  (cytosol)
   Genes: KPSF_04370

49. Nucleoside-diphosphate kinase (ATP:dTDP) (NDPK4), EC 2.7.4.6
   ATP C10H12N5O13P3 + DTDP C10H13N2O11P2 <=> ADP C10H12N5O10P2 + DTTP C10H13N2O14P3  (cytosol)
   Genes: KPSF_01166 or KPSF_02134

50. Nucleoside triphosphate pyrophosphorylase (dttp) (NTPP7), EC 3.6.1.19, 3.6.1.9
   DTTP C10H13N2O14P3 + H2O => DTMP C10H13N2O8P + H+ + Diphosphate  (cytosol)
   Genes: KPSF_00839 or KPSF_02837

51. 5'-nucleotidase (dTMP) (NTD5), EC 3.1.3.35, 3.1.3.5, 3.1.3.89
   DTMP C10H13N2O8P + H2O => Phosphate + Thymidine C10H14N2O5  (cytosol)
   Genes: KPSF_02818 or KPSF_00863 or KPSF_00087

52. Thymidine kinase (ATP:thymidine) (TMDK1), EC 2.7.1.145, 2.7.1.21
   ATP C10H12N5O13P3 + Thymidine C10H14N2O5 => ADP C10H12N5O10P2 + DTMP C10H13N2O8P + H+  (cytosol)
   Genes: KPSF_01862

53. Uridylate kinase (dUMP) (URIDK2r), EC 2.7.4.13, 2.7.4.4, 2.7.4.9
   ATP C10H12N5O13P3 + DUMP C9H11N2O8P <=> ADP C10H12N5O10P2 + DUDP C9H11N2O11P2  (cytosol)
   Genes: KPSF_00287

54. Nucleoside-diphosphate kinase (ATP:dUDP) (NDPK6), EC 2.7.4.6
   ATP C10H12N5O13P3 + DUDP C9H11N2O11P2 <=> ADP C10H12N5O10P2 + DUTP C9H11N2O14P3  (cytosol)
   Genes: KPSF_01166 or KPSF_02134

55. Ribonucleoside-diphosphate reductase (UDP) (RNDR4), EC 1.17.4.1
   Reduced thioredoxin + UDP C9H11N2O12P2 => DUDP C9H11N2O11P2 + H2O + Oxidized thioredoxin  (cytosol)
   Genes: (KPSF_00824 and KPSF_04104 and KPSF_00825) or (KPSF_00824 and KPSF_00825 and KPSF_02191)

56. Ribonucleoside-diphosphate reductase (UDP) (glutaredoxin) (RNDR4b)
   Glutaredoxin (reduced) + UDP C9H11N2O12P2 => DUDP C9H11N2O11P2 + Glutaredoxin (oxidized) + H2O  (cytosol)
   Genes: (KPSF_03729 and KPSF_03728 and KPSF_01629) or (KPSF_03728 and KPSF_03729 and KPSF_03232) or (KPSF_03728 and KPSF_03729 and KPSF_04895)

57. Insosine kinase (INSK), EC 2.7.1.73
   ATP C10H12N5O13P3 + Inosine => ADP C10H12N5O10P2 + H+ + IMP C10H11N4O8P  (cytosol)
   Genes: KPSF_01168

58. Ap4A hydrolase (AP4AH), EC 3.6.1.41
   P1,P4-Bis(5'-adenosyl) tetraphosphate + H2O => 2 ADP C10H12N5O10P2 + 2 H+  (cytosol)
   Genes: KPSF_00148

59. Ap5A hydrolase (AP5AH), EC 3.6.1.61
   P1,P5-Bis(5'-adenosyl) pentaphosphate + H2O => ADP C10H12N5O10P2 + ATP C10H12N5O13P3 + 2 H+  (cytosol)
   Genes: KPSF_00148

60. Cytosine deaminase (CSND), EC 3.5.4.1
   Cytosine + H2O + H+ => Ammonium + Uracil  (cytosol)
   Genes: KPSF_03610 or KPSF_01388

61. Gp4G hydrolase (GP4GH)
   P1,P4-Bis(5'-guanosyl) tetraphosphate + H2O => 2 GDP C10H12N5O11P2 + 2 H+  (cytosol)
   Genes: KPSF_00148

62. Nucleoside-diphosphate kinase (ATP:GDP) (NDPK1), EC 2.7.4.6
   ATP C10H12N5O13P3 + GDP C10H12N5O11P2 <=> ADP C10H12N5O10P2 + GTP C10H12N5O14P3  (cytosol)
   Genes: KPSF_02134 or KPSF_01166

63. Nicotinate-nucleotide adenylyltransferase (NNATr), EC 2.7.7.1, 2.7.7.18
   ATP C10H12N5O13P3 + H+ + Nicotinate D-ribonucleotide <=> Deamino-NAD+ + Diphosphate  (cytosol)
   Genes: KPSF_01346

64. 5'-nucleotidase (XMP) (NTD10pp), EC 3.1.3.5
   H2O + Xanthosine 5'-phosphate => Phosphate + Xanthosine  (periplasm)
   Genes: KPSF_03977 or KPSF_01172

65. 5'-nucleotidase (IMP) (NTD11pp), EC 3.1.3.5, 3.1.3.99
   H2O + IMP C10H11N4O8P => Inosine + Phosphate  (periplasm)
   Genes: KPSF_03977 or KPSF_01172

66. 5'-nucleotidase (dIMP) (periplasm) (NTD12pp)
   DIMP C10H12N4O7P + H2O => Deoxyinosine + Phosphate  (periplasm)
   Genes: KPSF_03977 or KPSF_01172

67. 5'-nucleotidase (dUMP) (NTD1pp), EC 3.1.3.5, 3.1.3.89
   DUMP C9H11N2O8P + H2O => Deoxyuridine + Phosphate  (periplasm)
   Genes: KPSF_03977 or KPSF_01172

68. 5'-nucleotidase (UMP) (NTD2pp), EC 3.1.3.5
   H2O + UMP C9H11N2O9P => Phosphate + Uridine  (periplasm)
   Genes: KPSF_03977 or KPSF_01172

69. 5'-nucleotidase (dCMP) (NTD3pp), EC 3.1.3.5, 3.1.3.89
   DCMP C9H12N3O7P + H2O => Deoxycytidine + Phosphate  (periplasm)
   Genes: KPSF_01172 or KPSF_03977

70. 5'-nucleotidase (CMP) (NTD4pp), EC 3.1.3.5, 3.1.3.91
   CMP C9H12N3O8P + H2O => Cytidine + Phosphate  (periplasm)
   Genes: KPSF_01172 or KPSF_03977

71. 5'-nucleotidase (dTMP) (NTD5pp), EC 3.1.3.35, 3.1.3.5, 3.1.3.89
   DTMP C10H13N2O8P + H2O => Phosphate + Thymidine C10H14N2O5  (periplasm)
   Genes: KPSF_01172 or KPSF_03977

72. 5'-nucleotidase (dAMP) (NTD6pp), EC 3.1.3.5, 3.1.3.89
   DAMP C10H12N5O6P + H2O => Deoxyadenosine + Phosphate  (periplasm)
   Genes: KPSF_01172 or KPSF_03977

73. 5'-nucleotidase (AMP) (NTD7), EC 3.1.3.5
   AMP C10H12N5O7P + H2O => Adenosine + Phosphate  (cytosol)
   Genes: KPSF_02818

74. Adenosine deaminase (ADA), EC 3.5.4.4
   Adenosine + H2O + H+ => Inosine + Ammonium  (cytosol)
   Genes: KPSF_00627

75. Adenosine kinase (ADNK1), EC 2.7.1.20, 2.7.1.74
   Adenosine + ATP C10H12N5O13P3 => ADP C10H12N5O10P2 + AMP C10H12N5O7P + H+  (cytosol)
   Genes: KPSF_01166

76. 5'-nucleotidase (AMP) (NTD7pp), EC 3.1.3.5
   AMP C10H12N5O7P + H2O => Adenosine + Phosphate  (periplasm)
   Genes: KPSF_01172 or KPSF_03977

77. 5'-nucleotidase (dGMP) (NTD8pp), EC 3.1.3.5, 3.1.3.89
   DGMP C10H12N5O7P + H2O => Deoxyguanosine + Phosphate  (periplasm)
   Genes: KPSF_03977 or KPSF_01172

78. 5'-nucleotidase (GMP) (NTD9pp), EC 3.1.3.5
   GMP C10H12N5O8P + H2O => Guanosine + Phosphate  (periplasm)
   Genes: KPSF_01172 or KPSF_03977

79. Nucleoside-triphosphatase (ITP) (NTP10), EC 3.6.1, 3.6.1.5
   H2O + ITP C10H11N4O14P3 => H+ + IDP C10H11N4O11P2 + Phosphate  (cytosol)
   Genes: KPSF_00106 or KPSF_04699

80. Nucleoside-triphosphatase (dITP) (NTP11)
   DITP(4-) + H2O => DIDP; 2'-deoxyinosine-5'-diphosphate(3-) + H+ + Phosphate  (cytosol)
   Genes: KPSF_00106

81. Nucleoside-triphosphatase (XTP) (NTP12), EC 3.6.1
   H2O + XTP => H+ + Phosphate + XDP  (cytosol)
   Genes: KPSF_00106

82. Nucleoside-triphosphatase (GTP) (NTP3), EC 3.6.1.15, 3.6.1.5, 3.6.5.1
   GTP C10H12N5O14P3 + H2O => GDP C10H12N5O11P2 + H+ + Phosphate  (cytosol)
   Genes: KPSF_04699

83. Nucleoside triphosphate pyrophosphorylase (ditp) (NTPP10), EC 3.6.1.-, 3.6.1.66
   DITP(4-) + H2O => DIMP C10H12N4O7P + H+ + Diphosphate  (cytosol)
   Genes: KPSF_02352

84. 5'-nucleotidase (dIMP) (NTD12)
   DIMP C10H12N4O7P + H2O => Deoxyinosine + Phosphate  (cytosol)
   Genes: KPSF_00863 or KPSF_02818

85. Nucleoside triphosphate pyrophosphorylase (xtp) (NTPP11), EC 3.6.1.-, 3.6.1.66
   H2O + XTP => H+ + Diphosphate + Xanthosine 5'-phosphate  (cytosol)
   Genes: KPSF_02352

86. Nucleoside triphosphate pyrophosphorylase (gtp) (NTPP2), EC 3.6.1.-, 3.6.1.8, 3.6.1.9
   GTP C10H12N5O14P3 + H2O => GMP C10H12N5O8P + H+ + Diphosphate  (cytosol)
   Genes: KPSF_02837 or KPSF_00205

87. Nucleoside triphosphate pyrophosphorylase (atp) (NTPP6), EC 3.6.1.8, 3.6.1.9
   ATP C10H12N5O13P3 + H2O => AMP C10H12N5O7P + H+ + Diphosphate  (cytosol)
   Genes: KPSF_02837

88. Nucleoside triphosphate pyrophosphorylase (itp) (NTPP9), EC 3.6.1.-, 3.6.1.8, 3.6.1.9
   H2O + ITP C10H11N4O14P3 => H+ + IMP C10H11N4O8P + Diphosphate  (cytosol)
   Genes: KPSF_02352

89. Nucleoside triphosphate tripolyhydrolase (NTPTP2)
   GTP C10H12N5O14P3 + H2O => Guanosine + Inorganic triphosphate  (cytosol)
   Genes: KPSF_00278

90. Ribonucleoside-diphosphate reductase (ADP) (RNDR1), EC 1.17.4.1
   ADP C10H12N5O10P2 + Reduced thioredoxin => DADP C10H12N5O9P2 + H2O + Oxidized thioredoxin  (cytosol)
   Genes: (KPSF_00824 and KPSF_04104 and KPSF_00825) or (KPSF_00824 and KPSF_00825 and KPSF_02191)

91. Deoxyadenylate kinase (DADK), EC 2.7.4.11, 2.7.4.13, 2.7.4.3
   ATP C10H12N5O13P3 + DAMP C10H12N5O6P <=> ADP C10H12N5O10P2 + DADP C10H12N5O9P2  (cytosol)
   Genes: KPSF_01166

92. Nucleoside-diphosphate kinase (ATP:dADP) (NDPK8), EC 2.7.4.6
   ATP C10H12N5O13P3 + DADP C10H12N5O9P2 <=> ADP C10H12N5O10P2 + DATP C10H12N5O12P3  (cytosol)
   Genes: KPSF_02134 or KPSF_01166

93. Nucleoside triphosphate pyrophosphorylase (datp) (NTPP5), EC 3.6.1.19, 3.6.1.9
   DATP C10H12N5O12P3 + H2O => DAMP C10H12N5O6P + H+ + Diphosphate  (cytosol)
   Genes: KPSF_04290 or KPSF_02837

94. 5'-nucleotidase (dAMP) (NTD6), EC 3.1.3.5, 3.1.3.89
   DAMP C10H12N5O6P + H2O => Deoxyadenosine + Phosphate  (cytosol)
   Genes: KPSF_02818 or KPSF_00863

95. Deoxyadenosine deaminase (DADA), EC 3.5.4.4
   Deoxyadenosine + H2O + H+ => Deoxyinosine + Ammonium  (cytosol)
   Genes: KPSF_00627

96. Ribonucleoside-diphosphate reductase (ADP) (glutaredoxin) (RNDR1b)
   ADP C10H12N5O10P2 + Glutaredoxin (reduced) => DADP C10H12N5O9P2 + Glutaredoxin (oxidized) + H2O  (cytosol)
   Genes: (KPSF_03729 and KPSF_03728 and KPSF_03232) or (KPSF_03728 and KPSF_03729 and KPSF_04895) or (KPSF_03728 and KPSF_03729 and KPSF_01629)

97. Ribonucleoside-diphosphate reductase (GDP) (RNDR2), EC 1.17.4.1
   GDP C10H12N5O11P2 + Reduced thioredoxin => DGDP C10H12N5O10P2 + H2O + Oxidized thioredoxin  (cytosol)
   Genes: (KPSF_00824 and KPSF_00825 and KPSF_02191) or (KPSF_00824 and KPSF_04104 and KPSF_00825)

98. Deoxyguanylate kinase (dGMP:ATP) (DGK1), EC 2.7.4.12, 2.7.4.13, 2.7.4.8
   ATP C10H12N5O13P3 + DGMP C10H12N5O7P <=> ADP C10H12N5O10P2 + DGDP C10H12N5O10P2  (cytosol)
   Genes: KPSF_01671

99. Nucleoside-diphosphate kinase (ATP:dGDP) (NDPK5), EC 2.7.4.6
   ATP C10H12N5O13P3 + DGDP C10H12N5O10P2 <=> ADP C10H12N5O10P2 + DGTP C10H12N5O13P3  (cytosol)
   Genes: KPSF_01166 or KPSF_02134

100. Nucleoside triphosphate pyrophosphorylase (dgtp) (NTPP1), EC 3.6.1.-, 3.6.1.19, 3.6.1.9
   DGTP C10H12N5O13P3 + H2O => DGMP C10H12N5O7P + H+ + Diphosphate  (cytosol)
   Genes: KPSF_02837 or KPSF_00205

101. 5'-nucleotidase (dGMP) (NTD8), EC 3.1.3.5, 3.1.3.89
   DGMP C10H12N5O7P + H2O => Deoxyguanosine + Phosphate  (cytosol)
   Genes: KPSF_02818 or KPSF_00863

102. Nucleoside triphosphate tripolyhydrolase (NTPTP1), EC 3.1.5.1
   DGTP C10H12N5O13P3 + H2O => Deoxyguanosine + Inorganic triphosphate  (cytosol)
   Genes: KPSF_00278

103. Ribonucleoside-diphosphate reductase (GDP) (glutaredoxin) (RNDR2b)
   GDP C10H12N5O11P2 + Glutaredoxin (reduced) => DGDP C10H12N5O10P2 + Glutaredoxin (oxidized) + H2O  (cytosol)
   Genes: (KPSF_03728 and KPSF_03729 and KPSF_03232) or (KPSF_03729 and KPSF_03728 and KPSF_04895) or (KPSF_03728 and KPSF_03729 and KPSF_01629)

104. Ribonucleoside-triphosphate reductase (ATP) (flavodoxin) (RNTR1c)
   ATP C10H12N5O13P3 + Flavodoxin (reduced) - obsolete => DATP C10H12N5O12P3 + Flavodoxin (oxidized) - obsolete + H2O  (cytosol)
   Genes: (KPSF_01309 and KPSF_03329 and KPSF_01677 and KPSF_03330) or (KPSF_02908 and KPSF_03329 and KPSF_01677 and KPSF_03330) or (KPSF_03329 and KPSF_02908) or (KPSF_03329 and KPSF_01309)

105. Ribonucleoside-triphosphate reductase (GTP) (flavodoxin) (RNTR2c)
   Flavodoxin (reduced) - obsolete + GTP C10H12N5O14P3 => DGTP C10H12N5O13P3 + Flavodoxin (oxidized) - obsolete + H2O  (cytosol)
   Genes: (KPSF_01309 and KPSF_03329 and KPSF_01677 and KPSF_03330) or (KPSF_03329 and KPSF_02908) or (KPSF_03329 and KPSF_01309) or (KPSF_02908 and KPSF_03329 and KPSF_01677 and KPSF_03330)

106. Cytidine deaminase (CYTD), EC 3.5.4.5
   Cytidine + H2O + H+ => Ammonium + Uridine  (cytosol)
   Genes: KPSF_00766

107. Cytidine kinase (GTP) (CYTDK2), EC 2.7.1.213, 2.7.1.48
   Cytidine + GTP C10H12N5O14P3 => CMP C9H12N3O8P + GDP C10H12N5O11P2 + H+  (cytosol)
   Genes: KPSF_00701

108. Cytidylate kinase (CMP) (CYTK1), EC 2.7.4.14, 2.7.4.25
   ATP C10H12N5O13P3 + CMP C9H12N3O8P <=> ADP C10H12N5O10P2 + CDP C9H12N3O11P2  (cytosol)
   Genes: KPSF_02726

109. Nucleoside-diphosphate kinase (ATP:CDP) (NDPK3), EC 2.7.4.6
   ATP C10H12N5O13P3 + CDP C9H12N3O11P2 <=> ADP C10H12N5O10P2 + CTP C9H12N3O14P3  (cytosol)
   Genes: KPSF_02134 or KPSF_01166

110. Nucleoside-triphosphatase (CTP) (NTP5), EC 3.6.1.15, 3.6.1.5
   CTP C9H12N3O14P3 + H2O => CDP C9H12N3O11P2 + H+ + Phosphate  (cytosol)
   Genes: KPSF_04699

111. Ribonucleoside-diphosphate reductase (CDP) (RNDR3), EC 1.17.4.1
   CDP C9H12N3O11P2 + Reduced thioredoxin => DCDP C9H12N3O10P2 + H2O + Oxidized thioredoxin  (cytosol)
   Genes: (KPSF_00824 and KPSF_00825 and KPSF_02191) or (KPSF_00824 and KPSF_04104 and KPSF_00825)

112. Cytidylate kinase (dCMP) (CYTK2), EC 2.7.4.13, 2.7.4.14, 2.7.4.25
   ATP C10H12N5O13P3 + DCMP C9H12N3O7P <=> ADP C10H12N5O10P2 + DCDP C9H12N3O10P2  (cytosol)
   Genes: KPSF_02726

113. Nucleoside-diphosphate kinase (ATP:dCDP) (NDPK7), EC 2.7.4.6
   ATP C10H12N5O13P3 + DCDP C9H12N3O10P2 <=> ADP C10H12N5O10P2 + DCTP C9H12N3O13P3  (cytosol)
   Genes: KPSF_02134 or KPSF_01166

114. DCTP deaminase (DCTPD), EC 3.5.4.13
   DCTP C9H12N3O13P3 + H2O + H+ => DUTP C9H11N2O14P3 + Ammonium  (cytosol)
   Genes: KPSF_00700

115. Nucleoside triphosphate pyrophosphorylase (dctp) (NTPP3), EC 3.6.1.12, 3.6.1.65, 3.6.1.9
   DCTP C9H12N3O13P3 + H2O => DCMP C9H12N3O7P + H+ + Diphosphate  (cytosol)
   Genes: KPSF_02837 or KPSF_02510 or KPSF_00839

116. 5'-nucleotidase (dCMP) (NTD3), EC 3.1.3.5, 3.1.3.89
   DCMP C9H12N3O7P + H2O => Deoxycytidine + Phosphate  (cytosol)
   Genes: KPSF_02818 or KPSF_00863

117. Deoxycytidine deaminase (DCYTD), EC 3.5.4.5
   Deoxycytidine + H2O + H+ => Deoxyuridine + Ammonium  (cytosol)
   Genes: KPSF_00766

118. Ribonucleoside-diphosphate reductase (CDP) (glutaredoxin) (RNDR3b)
   CDP C9H12N3O11P2 + Glutaredoxin (reduced) => DCDP C9H12N3O10P2 + Glutaredoxin (oxidized) + H2O  (cytosol)
   Genes: (KPSF_03728 and KPSF_03729 and KPSF_01629) or (KPSF_03728 and KPSF_03729 and KPSF_03232) or (KPSF_03728 and KPSF_04895 and KPSF_03729)

119. Nucleoside triphosphate pyrophosphorylase (ctp) (NTPP4), EC 3.6.1.65, 3.6.1.8, 3.6.1.9
   CTP C9H12N3O14P3 + H2O => CMP C9H12N3O8P + H+ + Diphosphate  (cytosol)
   Genes: KPSF_02837 or KPSF_02510

120. 5'-nucleotidase (CMP) (NTD4), EC 3.1.3.5, 3.1.3.91
   CMP C9H12N3O8P + H2O => Cytidine + Phosphate  (cytosol)
   Genes: KPSF_02818

121. Ribonucleoside-triphosphate reductase (CTP) (flavodoxin) (RNTR3c)
   CTP C9H12N3O14P3 + Flavodoxin (reduced) - obsolete => DCTP C9H12N3O13P3 + Flavodoxin (oxidized) - obsolete + H2O  (cytosol)
   Genes: (KPSF_03329 and KPSF_02908) or (KPSF_01309 and KPSF_03329 and KPSF_01677 and KPSF_03330) or (KPSF_02908 and KPSF_03329 and KPSF_01677 and KPSF_03330) or (KPSF_03329 and KPSF_01309)

Genes: KPSF_03377, KPSF_00627, KPSF_01166, KPSF_04127, KPSF_03593, KPSF_01161, KPSF_04075, KPSF_00148, KPSF_03610, KPSF_01388, KPSF_00766, KPSF_00701, KPSF_02726, KPSF_00700, KPSF_01671, KPSF_04370, KPSF_01862, KPSF_00097, KPSF_00095, KPSF_00839, KPSF_01656, KPSF_01168, KPSF_00451, KPSF_00236, KPSF_00948, KPSF_00137, KPSF_02134, KPSF_01346, KPSF_00863, KPSF_02818, KPSF_00087, KPSF_03977, KPSF_01172, KPSF_00106, KPSF_04699, KPSF_02837, KPSF_00205, KPSF_02352, KPSF_02510, KPSF_04290, KPSF_00278, KPSF_00642, KPSF_04149, KPSF_00824, KPSF_04104, KPSF_00825, KPSF_02191, KPSF_03729, KPSF_03728, KPSF_03232, KPSF_04895, KPSF_01629, KPSF_01309, KPSF_03329, KPSF_01677, KPSF_03330, KPSF_02908, KPSF_03000, KPSF_00287, KPSF_02027